Cardiolipin Biosynthesis CL(11:0/i-16:0/i-16:0/i-17:0) (SMP0262708)

Organism: Mus musculus
Category: Metabolite Pathway / Metabolic

Summary:
Cardiolipin (CL) is an important component of the inner mitochondrial membrane where it constitutes about 20% of the total lipid composition. It is essential for the optimal function of numerous enzymes that are involved in mitochondrial energy metabolism (Wikipedia). Cardiolipin biosynthesis occurs mainly in the mitochondria, but there also exists an alternative synthesis route for CDP-diacylglycerol that takes place in the endoplasmic reticulum. This second route may supplement this pathway. All membrane-localized enzymes are coloured dark green in the image. First, dihydroxyacetone phosphate (or glycerone phosphate) from glycolysis is used by the cytosolic enzyme glycerol-3-phosphate dehydrogenase [NAD(+)] to synthesize sn-glycerol 3-phosphate. Second, the mitochondrial outer membrane enzyme glycerol-3-phosphate acyltransferase esterifies an acyl-group to the sn-1 position of sn-glycerol 3-phosphate to form 1-acyl-sn-glycerol 3-phosphate (lysophosphatidic acid or LPA). Third, the enzyme 1-acyl-sn-glycerol-3-phosphate acyltransferase converts LPA into phosphatidic acid (PA or 1,2-diacyl-sn-glycerol 3-phosphate) by esterifying an acyl-group to the sn-2 position of the glycerol backbone. PA is then transferred to the inner mitochondrial membrane to continue cardiolipin synthesis. Fourth, magnesium-dependent phosphatidate cytidylyltransferase catalyzes the conversion of PA into CDP-diacylglycerol. Fifth, CDP-diacylglycerol--glycerol-3-phosphate 3-phosphatidyltransferase synthesizes phosphatidylglycerophosphate (PGP). Sixth, phosphatidylglycerophosphatase and protein-tyrosine phosphatase dephosphorylates PGP to form phosphatidylglycerol (PG). Last, cardiolipin synthase catalyzes the synthesis of cardiolipin by transferring a phosphatidyl group from a second CDP-diacylglycerol to PG. It requires a divalent metal cation cofactor.

References:
PMID 3027100, PMID 3755721, PMID 3015943, PMID 1721057, PMID 16682971, PMID 16141072